Pathway: Biosynthesis of secondary metabolites - Chlamydia trachomatis L2b/LST
KEGG pathway ctrl01110
Organism: Chlamydia trachomatis L2b/LST (Prokaryotes > Bacteria > Chlamydiota > Chlamydia)
Genes are placed on KEGG's reference pathway by orthology. The organism may not use every step.
Class: Pathway map

Heme biosynthesis, plants and bacteria, glutamate => heme (module M00121, complete in this genome)
(1) L-Glutamate <=> L-Glutamyl-tRNA(Glu). tRNA(Glu) + L-Glutamate + ATP <=> L-Glutamyl-tRNA(Glu) + Diphosphate + AMP (R05578, EC 6.1.1.17). Catalysed by glutamyl-tRNA synthetase: L2BLST_00464.
(2) L-Glutamyl-tRNA(Glu) <=> (S)-4-Amino-5-oxopentanoate. L-Glutamyl-tRNA(Glu) + NADPH + H+ <=> (S)-4-Amino-5-oxopentanoate + tRNA(Glu) + NADP+ (R04109, EC 1.2.1.70). Catalysed by glutamyl-tRNA reductase: L2BLST_00696.
(3) (S)-4-Amino-5-oxopentanoate <=> 5-Aminolevulinate. 5-Aminolevulinate <=> (S)-4-Amino-5-oxopentanoate (R02272, EC 5.4.3.8). Catalysed by glutamate-1-semialdehyde 2,1-aminomutase: L2BLST_00213.
(4) 5-Aminolevulinate <=> Porphobilinogen. 2 5-Aminolevulinate <=> Porphobilinogen + 2 H2O (R00036, EC 4.2.1.24). Catalysed by porphobilinogen synthase: L2BLST_00664.
(5) Porphobilinogen <=> Hydroxymethylbilane. 4 Porphobilinogen + H2O <=> Hydroxymethylbilane + 4 Ammonia (R00084, EC 2.5.1.61). Catalysed by hydroxymethylbilane synthase: L2BLST_00304.
(6) Hydroxymethylbilane <=> Uroporphyrinogen III. Hydroxymethylbilane <=> Uroporphyrinogen III + H2O (R03165, EC 4.2.1.75). Catalysed by uroporphyrinogen-III synthase: L2BLST_00451.
(7) Uroporphyrinogen III <=> Coproporphyrinogen III. Uroporphyrinogen III <=> Coproporphyrinogen III + 4 CO2 (R03197, EC 4.1.1.37). Catalysed by uroporphyrinogen decarboxylase: L2BLST_00791.
(8) Coproporphyrinogen III <=> Protoporphyrinogen IX. Coproporphyrinogen III + 2 S-Adenosyl-L-methionine <=> Protoporphyrinogen IX + 2 CO2 + 2 L-Methionine + 2 5'-Deoxyadenosine (R06895, EC 1.3.98.3). Catalysed by oxygen-independent coproporphyrinogen III oxidase: L2BLST_00790.
(9) Protoporphyrinogen IX <=> Protoporphyrin. Protoporphyrinogen IX + 3 Oxygen <=> Protoporphyrin + 3 Hydrogen peroxide (R03222, EC 1.3.3.4). Catalysed by protoporphyrinogen/coproporphyrinogen III oxidase: L2BLST_00789.
(10) Protoporphyrin <=> Heme. Protoporphyrin + Fe2+ <=> Heme + 2 H+ (R00310, EC 4.98.1.1). Catalysed by protoporphyrin/coproporphyrin ferrochelatase: L2BLST_00509.

Shikimate pathway, phosphoenolpyruvate + erythrose-4P => chorismate (module M00022, complete in this genome)
(1) Phosphoenolpyruvate + D-Erythrose 4-phosphate <=> 2-Dehydro-3-deoxy-D-arabino-heptonate 7-phosphate. Phosphoenolpyruvate + D-Erythrose 4-phosphate + H2O <=> 2-Dehydro-3-deoxy-D-arabino-heptonate 7-phosphate + Orthophosphate (R01826, EC 2.5.1.54). Catalysed by 3-deoxy-7-phosphoheptulonate synthase: L2BLST_00395.
(2) 2-Dehydro-3-deoxy-D-arabino-heptonate 7-phosphate <=> 3-Dehydroquinate. 2-Dehydro-3-deoxy-D-arabino-heptonate 7-phosphate <=> 3-Dehydroquinate + Orthophosphate (R03083, EC 4.2.3.4). Catalysed by 3-dehydroquinate synthase: L2BLST_00382.
(3) 3-Dehydroquinate <=> 3-Dehydroshikimate. 3-Dehydroquinate <=> 3-Dehydroshikimate + H2O (R03084, EC 4.2.1.10). Catalysed by 3-dehydroquinate dehydratase / shikimate dehydrogenase: L2BLST_00383.
(4) 3-Dehydroshikimate <=> Shikimate. Shikimate + NADP+ <=> 3-Dehydroshikimate + NADPH + H+ (R02413, EC 1.1.1.25). Catalysed by 3-dehydroquinate dehydratase / shikimate dehydrogenase: L2BLST_00383.
(5) Shikimate <=> Shikimate 3-phosphate. ATP + Shikimate <=> ADP + Shikimate 3-phosphate (R02412, EC 2.7.1.71). Catalysed by shikimate kinase: L2BLST_00380.
(6) Shikimate 3-phosphate <=> 5-O-(1-Carboxyvinyl)-3-phosphoshikimate. Phosphoenolpyruvate + Shikimate 3-phosphate <=> Orthophosphate + 5-O-(1-Carboxyvinyl)-3-phosphoshikimate (R03460, EC 2.5.1.19). Catalysed by 3-phosphoshikimate 1-carboxyvinyltransferase: L2BLST_00379.
(7) 5-O-(1-Carboxyvinyl)-3-phosphoshikimate <=> Chorismate. 5-O-(1-Carboxyvinyl)-3-phosphoshikimate <=> Chorismate + Orthophosphate (R01714, EC 4.2.3.5). Catalysed by chorismate synthase: L2BLST_00381.

Riboflavin biosynthesis, plants and bacteria, GTP => riboflavin/FMN/FAD (module M00125, partly present)
(1) GTP <=> 2,5-Diamino-6-(5-phospho-D-ribosylamino)pyrimidin-4(3H)-one. GTP + 4 H2O <=> Formate + 2,5-Diamino-6-(5-phospho-D-ribosylamino)pyrimidin-4(3H)-one + 2 Orthophosphate (R00425, EC 3.5.4.25). Catalysed by 3,4-dihydroxy 2-butanone 4-phosphate synthase / GTP cyclohydrolase II: L2BLST_00771.
(2) 2,5-Diamino-6-(5-phospho-D-ribosylamino)pyrimidin-4(3H)-one <=> 5-Amino-6-(5'-phosphoribosylamino)uracil. 2,5-Diamino-6-(5-phospho-D-ribosylamino)pyrimidin-4(3H)-one + H2O <=> 5-Amino-6-(5'-phosphoribosylamino)uracil + Ammonia (R03459, EC 3.5.4.26). Catalysed by diaminohydroxyphosphoribosylaminopyrimidine deaminase / 5-amino-6-(5-phosphoribosylamino)uracil reductase: L2BLST_00770.
(3) 5-Amino-6-(5'-phosphoribosylamino)uracil <=> 5-Amino-6-(5'-phospho-D-ribitylamino)uracil. 5-Amino-6-(5'-phospho-D-ribitylamino)uracil + NADP+ <=> 5-Amino-6-(5'-phosphoribosylamino)uracil + NADPH + H+ (R03458, EC 1.1.1.193). Catalysed by diaminohydroxyphosphoribosylaminopyrimidine deaminase / 5-amino-6-(5-phosphoribosylamino)uracil reductase: L2BLST_00770.
(4) 5-Amino-6-(5'-phospho-D-ribitylamino)uracil <=> 5-Amino-6-(1-D-ribitylamino)uracil. Reaction R07280. No gene is listed for this step.
(5) New starting compound: D-Ribulose 5-phosphate <=> L-3,4-Dihydroxybutan-2-one 4-phosphate. D-Ribulose 5-phosphate <=> L-3,4-Dihydroxybutan-2-one 4-phosphate + Formate (R07281, EC 4.1.99.12). Catalysed by 3,4-dihydroxy 2-butanone 4-phosphate synthase / GTP cyclohydrolase II: L2BLST_00771.
(6) 5-Amino-6-(1-D-ribitylamino)uracil + L-3,4-Dihydroxybutan-2-one 4-phosphate <=> 6,7-Dimethyl-8-(D-ribityl)lumazine. 5-Amino-6-(1-D-ribitylamino)uracil + L-3,4-Dihydroxybutan-2-one 4-phosphate <=> 6,7-Dimethyl-8-(D-ribityl)lumazine + 2 H2O + Orthophosphate (R04457, EC 2.5.1.78). Catalysed by 6,7-dimethyl-8-ribityllumazine synthase: L2BLST_00772.
(7) 6,7-Dimethyl-8-(D-ribityl)lumazine <=> Riboflavin. 2 6,7-Dimethyl-8-(D-ribityl)lumazine <=> Riboflavin + 5-Amino-6-(1-D-ribitylamino)uracil (R00066, EC 2.5.1.9). Catalysed by riboflavin synthase: L2BLST_00419.
(8) Riboflavin <=> FMN. ATP + Riboflavin <=> ADP + FMN (R00549, EC 2.7.1.26). Catalysed by riboflavin kinase / FMN adenylyltransferase: L2BLST_00094.
(9) FMN <=> FAD. ATP + FMN <=> Diphosphate + FAD (R00161, EC 2.7.7.2). Catalysed by riboflavin kinase / FMN adenylyltransferase: L2BLST_00094.

C5 isoprenoid biosynthesis, non-mevalonate pathway (module M00096, partly present)
(1) D-Glyceraldehyde 3-phosphate + Pyruvate <=> 1-Deoxy-D-xylulose 5-phosphate. Pyruvate + D-Glyceraldehyde 3-phosphate <=> 1-Deoxy-D-xylulose 5-phosphate + CO2 (R05636, EC 2.2.1.7). Catalysed by 1-deoxy-D-xylulose-5-phosphate synthase: L2BLST_00341.
(2) 1-Deoxy-D-xylulose 5-phosphate <=> 2-C-Methyl-D-erythritol 4-phosphate. 2-C-Methyl-D-erythritol 4-phosphate + NADP+ <=> 1-Deoxy-D-xylulose 5-phosphate + NADPH + H+ (R05688, EC 1.1.1.267). Catalysed by 1-deoxy-D-xylulose-5-phosphate reductoisomerase: L2BLST_00074.
(3) 2-C-Methyl-D-erythritol 4-phosphate <=> 4-(Cytidine 5'-diphospho)-2-C-methyl-D-erythritol. 2-C-Methyl-D-erythritol 4-phosphate + CTP <=> 4-(Cytidine 5'-diphospho)-2-C-methyl-D-erythritol + Diphosphate (R05633, EC 2.7.7.60). Catalysed by 2-C-methyl-D-erythritol 4-phosphate cytidylyltransferase: L2BLST_00481.
(4) 4-(Cytidine 5'-diphospho)-2-C-methyl-D-erythritol <=> 2-Phospho-4-(cytidine 5'-diphospho)-2-C-methyl-D-erythritol. 4-(Cytidine 5'-diphospho)-2-C-methyl-D-erythritol + ATP <=> 2-Phospho-4-(cytidine 5'-diphospho)-2-C-methyl-D-erythritol + ADP (R05634, EC 2.7.1.148). Catalysed by 4-diphosphocytidyl-2-C-methyl-D-erythritol kinase: L2BLST_00853.
(5) 2-Phospho-4-(cytidine 5'-diphospho)-2-C-methyl-D-erythritol <=> 2-C-Methyl-D-erythritol 2,4-cyclodiphosphate. 2-Phospho-4-(cytidine 5'-diphospho)-2-C-methyl-D-erythritol <=> 2-C-Methyl-D-erythritol 2,4-cyclodiphosphate + CMP (R05637, EC 4.6.1.12). Catalysed by 2-C-methyl-D-erythritol 2,4-cyclodiphosphate synthase: L2BLST_00452.
(6) 2-C-Methyl-D-erythritol 2,4-cyclodiphosphate <=> 1-Hydroxy-2-methyl-2-butenyl 4-diphosphate. 2-C-Methyl-D-erythritol 2,4-cyclodiphosphate + 2 Reduced ferredoxin <=> 1-Hydroxy-2-methyl-2-butenyl 4-diphosphate + H2O + 2 Oxidized ferredoxin (R08689, EC 1.17.7.1). Catalysed by (E)-4-hydroxy-3-methylbut-2-enyl-diphosphate synthase: L2BLST_00059. Alternatively: 1-Hydroxy-2-methyl-2-butenyl 4-diphosphate + H2O + Oxidized flavodoxin <=> 2-C-Methyl-D-erythritol 2,4-cyclodiphosphate + Reduced flavodoxin (R10859, EC 1.17.7.3). Catalysed by (E)-4-hydroxy-3-methylbut-2-enyl-diphosphate synthase: L2BLST_00059.
(7) 1-Hydroxy-2-methyl-2-butenyl 4-diphosphate <=> Isopentenyl diphosphate. 1-Hydroxy-2-methyl-2-butenyl 4-diphosphate + 2 Reduced ferredoxin + 2 H+ <=> Isopentenyl diphosphate + 2 Oxidized ferredoxin + H2O (R05884, EC 1.17.7.4). Catalysed by 4-hydroxy-3-methylbut-2-en-1-yl diphosphate reductase: L2BLST_00916.
(8) Isopentenyl diphosphate <=> Dimethylallyl diphosphate. Reaction R01123. No gene is listed for this step.

Lysine biosynthesis, DAP aminotransferase pathway, aspartate => lysine (module M00527, partly present)
(1) L-Aspartate <=> 4-Phospho-L-aspartate. ATP + L-Aspartate <=> ADP + 4-Phospho-L-aspartate (R00480, EC 2.7.2.4). Catalysed by aspartate kinase: L2BLST_00375.
(2) 4-Phospho-L-aspartate <=> L-Aspartate 4-semialdehyde. L-Aspartate 4-semialdehyde + Orthophosphate + NADP+ <=> 4-Phospho-L-aspartate + NADPH + H+ (R02291, EC 1.2.1.11). Catalysed by aspartate-semialdehyde dehydrogenase: L2BLST_00376.
(3) L-Aspartate 4-semialdehyde <=> (2S,4S)-4-Hydroxy-2,3,4,5-tetrahydrodipicolinate. L-Aspartate 4-semialdehyde + Pyruvate <=> (2S,4S)-4-Hydroxy-2,3,4,5-tetrahydrodipicolinate + H2O (R10147, EC 4.3.3.7). Catalysed by 4-hydroxy-tetrahydrodipicolinate synthase: L2BLST_00374.
(4) (2S,4S)-4-Hydroxy-2,3,4,5-tetrahydrodipicolinate <=> 2,3,4,5-Tetrahydrodipicolinate. 2,3,4,5-Tetrahydrodipicolinate + NAD+ + H2O <=> (2S,4S)-4-Hydroxy-2,3,4,5-tetrahydrodipicolinate + NADH + H+ (R04198, EC 1.17.1.8). Catalysed by 4-hydroxy-tetrahydrodipicolinate reductase: L2BLST_00377. Alternatively: 2,3,4,5-Tetrahydrodipicolinate + NADP+ + H2O <=> (2S,4S)-4-Hydroxy-2,3,4,5-tetrahydrodipicolinate + NADPH + H+ (R04199, EC 1.17.1.8). Catalysed by 4-hydroxy-tetrahydrodipicolinate reductase: L2BLST_00377.
(5) 2,3,4,5-Tetrahydrodipicolinate <=> LL-2,6-Diaminoheptanedioate. LL-2,6-Diaminoheptanedioate + 2-Oxoglutarate <=> 2,3,4,5-Tetrahydrodipicolinate + L-Glutamate + H2O (R07613, EC 2.6.1.83). Catalysed by LL-diaminopimelate aminotransferase: L2BLST_00404.
(6) LL-2,6-Diaminoheptanedioate <=> meso-2,6-Diaminoheptanedioate (R02735, EC 5.1.1.7). Catalysed by diaminopimelate epimerase: L2BLST_00448.
(7) meso-2,6-Diaminoheptanedioate <=> L-Lysine. Reaction R00451. No gene is listed for this step.

Trehalose biosynthesis, D-glucose-1P => trehalose (module M00565, partly present)
(1) D-Glucose 1-phosphate <=> ADP-glucose. ATP + D-Glucose 1-phosphate <=> Diphosphate + ADP-glucose (R00948, EC 2.7.7.27). Catalysed by glucose-1-phosphate adenylyltransferase: L2BLST_00513.
(2) ADP-glucose <=> Amylose. ADP-glucose + Amylose <=> ADP + Amylose (R02421, EC 2.4.1.21). Catalysed by starch synthase: L2BLST_00846.
(3) Amylose <=> Starch (R02110, EC 2.4.1.18). Catalysed by 1,4-alpha-glucan branching enzyme: L2BLST_00925.
(4) Starch <=> Maltodextrin. Starch + n H2O <=> (n+1) Maltodextrin (R11261, EC 3.2.1.68). Catalysed by isoamylase: L2BLST_00044.
(5) Maltodextrin <=> 1-alpha-D-[(1->4)-alpha-D-Glucosyl](n-1)-alpha-D-glucopyranoside. Reaction R01824. No gene is listed for this step.
(6) 1-alpha-D-[(1->4)-alpha-D-Glucosyl](n-1)-alpha-D-glucopyranoside <=> alpha,alpha-Trehalose. Reaction R11256. No gene is listed for this step.

C10-C20 isoprenoid biosynthesis, bacteria (module M00364, partly present)
(1) Dimethylallyl diphosphate + Isopentenyl diphosphate <=> Geranyl diphosphate. Dimethylallyl diphosphate + Isopentenyl diphosphate <=> Diphosphate + Geranyl diphosphate (R01658, EC 2.5.1.1). Catalysed by geranylgeranyl diphosphate synthase, type II: L2BLST_00658.
(2) Geranyl diphosphate + Isopentenyl diphosphate <=> trans,trans-Farnesyl diphosphate. Geranyl diphosphate + Isopentenyl diphosphate <=> Diphosphate + trans,trans-Farnesyl diphosphate (R02003, EC 2.5.1.10). Catalysed by geranylgeranyl diphosphate synthase, type II: L2BLST_00658.
(3) trans,trans-Farnesyl diphosphate + Isopentenyl diphosphate <=> Geranylgeranyl diphosphate. trans,trans-Farnesyl diphosphate + Isopentenyl diphosphate <=> Diphosphate + Geranylgeranyl diphosphate (R02061, EC 2.5.1.29). Catalysed by geranylgeranyl diphosphate synthase, type II: L2BLST_00658.

Further reactions
  trans-Anhydromevalonate 5-phosphate <=> Isopentenyl phosphate. trans-Anhydromevalonate 5-phosphate <=> Isopentenyl phosphate + CO2 (R12895, EC 4.1.1.126). Catalysed by flavin prenyltransferase: L2BLST_00223.
  Glycine <=> L-Serine. 5,10-Methylenetetrahydrofolate + Glycine + H2O <=> Tetrahydrofolate + L-Serine (R00945, EC 2.1.2.1). Catalysed by glycine hydroxymethyltransferase: L2BLST_00450.
  Glycine <=> Ammonia. Glycine + Tetrahydrofolate + NAD+ <=> 5,10-Methylenetetrahydrofolate + Ammonia + CO2 + NADH + H+ (R01221, EC 1.4.1.27). Catalysed by dihydrolipoyl dehydrogenase: L2BLST_00584; glycine cleavage system H protein: L2BLST_00287.
  Demethylmenaquinol <=> Menaquinol. Demethylmenaquinol + S-Adenosyl-L-methionine <=> Menaquinol + S-Adenosyl-L-homocysteine (R09736, EC 2.1.1.163). Catalysed by demethylmenaquinone methyltransferase / 2-methoxy-6-polyprenyl-1,4-benzoquinol methylase: L2BLST_00446.
  4-Hydroxybenzoate + all-trans-Polyprenyl diphosphate <=> 4-Hydroxy-3-polyprenylbenzoate. all-trans-Polyprenyl diphosphate + 4-Hydroxybenzoate <=> 4-Hydroxy-3-polyprenylbenzoate + Diphosphate (R05000, EC 2.5.1.39). Catalysed by 4-hydroxybenzoate polyprenyltransferase: L2BLST_00222.
  4-Hydroxy-3-polyprenylbenzoate <=> 2-Polyprenylphenol. 2-Polyprenylphenol + CO2 <=> 4-Hydroxy-3-polyprenylbenzoate (R04985, EC 4.1.1.98). Catalysed by flavin prenyltransferase: L2BLST_00223.
  2-Methoxy-6-all-trans-polyprenyl-1,4-benzoquinol <=> 5-Methoxy-2-methyl-3-(all-trans-polyprenyl)benzene-1,4-diol. S-Adenosyl-L-methionine + 2-Methoxy-6-all-trans-polyprenyl-1,4-benzoquinol <=> S-Adenosyl-L-homocysteine + 5-Methoxy-2-methyl-3-(all-trans-polyprenyl)benzene-1,4-diol (R09737, EC 2.1.1.201). Catalysed by demethylmenaquinone methyltransferase / 2-methoxy-6-polyprenyl-1,4-benzoquinol methylase: L2BLST_00446.
  D-Mannose 6-phosphate <=> D-Mannose 1-phosphate (R01818, EC 5.4.2.8). Catalysed by phosphomannomutase: L2BLST_00300.
  Anthraniloyl-CoA <=> 2-Methylquinolin-4-ol. Anthraniloyl-CoA + 2 Malonyl-CoA <=> 2-Methylquinolin-4-ol + 3 CO2 + 3 CoA (R12049, EC 2.3.1.-). Catalysed by acyl carrier protein: L2BLST_00241.
  Indoleglycerol phosphate <=> Indole. Indoleglycerol phosphate <=> Indole + D-Glyceraldehyde 3-phosphate (R02340, EC 4.2.1.20). Catalysed by tryptophan synthase alpha chain: L2BLST_00171; tryptophan synthase beta chain: L2BLST_00170.
  (S)-Malate <=> Oxaloacetate. (S)-Malate + NAD+ <=> Oxaloacetate + NADH + H+ (R00342, EC 1.1.1.37). Catalysed by malate dehydrogenase: L2BLST_00389.
  Indoleglycerol phosphate <=> L-Tryptophan. L-Serine + Indoleglycerol phosphate <=> L-Tryptophan + D-Glyceraldehyde 3-phosphate + H2O (R02722, EC 4.2.1.20). Catalysed by tryptophan synthase alpha chain: L2BLST_00171; tryptophan synthase beta chain: L2BLST_00170.
  Phenylpyruvate <=> L-Phenylalanine. L-Phenylalanine + 2-Oxoglutarate <=> Phenylpyruvate + L-Glutamate (R00694, EC 2.6.1.1). Catalysed by aspartate aminotransferase: L2BLST_00669.
  trans,trans-Farnesyl diphosphate <=> di-trans,poly-cis-Undecaprenyl diphosphate. trans,trans-Farnesyl diphosphate + 8 Isopentenyl diphosphate <=> di-trans,poly-cis-Undecaprenyl diphosphate + 8 Diphosphate (R06447, EC 2.5.1.31). Catalysed by undecaprenyl diphosphate synthase: L2BLST_00469.
  Acyl-carrier protein + Malonyl-CoA <=> Malonyl-[acyl-carrier protein]. Malonyl-CoA + Acyl-carrier protein <=> CoA + Malonyl-[acyl-carrier protein] (R01626, EC 2.3.1.39). Catalysed by [acyl-carrier-protein] S-malonyltransferase: L2BLST_00243.
  Acetyl-CoA <=> Malonyl-CoA. ATP + Acetyl-CoA + HCO3- <=> ADP + Orthophosphate + Malonyl-CoA (R00742, EC 6.4.1.2). Catalysed by acetyl-CoA carboxylase, biotin carboxylase subunit: L2BLST_00126; acetyl-CoA carboxylase carboxyl transferase subunit alpha: L2BLST_00270; acetyl-CoA carboxylase carboxyl transferase subunit beta: L2BLST_00298; acetyl-CoA carboxylase biotin carboxyl carrier protein: L2BLST_00125.
  Malonyl-CoA <=> Dodecanoyl-[acyl-carrier protein]. Malonyl-CoA + Acetyl-CoA <=> Dodecanoyl-[acyl-carrier protein] (R11671). Catalysed by 3-oxoacyl-[acyl-carrier protein] reductase: L2BLST_00242; enoyl-[acyl-carrier protein] reductase I: L2BLST_00105; [acyl-carrier-protein] S-malonyltransferase: L2BLST_00243.
  L-Aspartate <=> Oxaloacetate. L-Aspartate + 2-Oxoglutarate <=> Oxaloacetate + L-Glutamate (R00355, EC 2.6.1.1). Catalysed by aspartate aminotransferase: L2BLST_00669.
  Pyruvate <=> Phosphoenolpyruvate. ATP + Pyruvate <=> ADP + Phosphoenolpyruvate (R00200, EC 2.7.1.40). Catalysed by pyruvate kinase: L2BLST_00342.
  Pyruvate <=> Acetyl-CoA. Pyruvate + CoA + NAD+ <=> Acetyl-CoA + CO2 + NADH + H+ (R00209, EC 1.2.1.104). Catalysed by pyruvate dehydrogenase E1 component subunit alpha: L2BLST_00250; pyruvate dehydrogenase E1 component subunit beta: L2BLST_00251; dihydrolipoyl dehydrogenase: L2BLST_00584; pyruvate dehydrogenase E2 component (dihydrolipoyllysine-residue acetyltransferase): L2BLST_00252.
  Oxaloacetate <=> Phosphoenolpyruvate. GTP + Oxaloacetate <=> GDP + Phosphoenolpyruvate + CO2 (R00431, EC 4.1.1.32). Catalysed by phosphoenolpyruvate carboxykinase (GTP): L2BLST_00750.
  Oxaloacetate <=> Phosphoenolpyruvate. ITP + Oxaloacetate <=> IDP + Phosphoenolpyruvate + CO2 (R00726, EC 4.1.1.32). Catalysed by phosphoenolpyruvate carboxykinase (GTP): L2BLST_00750.
  4-Coumarate <=> 4-Hydroxystyrene. 4-Coumarate <=> 4-Hydroxystyrene + CO2 (R02952, EC 4.1.1.102). Catalysed by flavin prenyltransferase: L2BLST_00223.
  L-Tyrosine <=> 3-(4-Hydroxyphenyl)pyruvate. L-Tyrosine + 2-Oxoglutarate <=> 3-(4-Hydroxyphenyl)pyruvate + L-Glutamate (R00734, EC 2.6.1.1). Catalysed by aspartate aminotransferase: L2BLST_00669.
  Dimethylallyl diphosphate <=> tRNA containing 6-isopentenyladenosine. Dimethylallyl diphosphate + tRNA adenine <=> Diphosphate + tRNA containing 6-isopentenyladenosine (R01122, EC 2.5.1.75). Catalysed by tRNA dimethylallyltransferase: L2BLST_00814.
  Dimethylallyl diphosphate <=> 1-Hydroxy-2-methyl-2-butenyl 4-diphosphate. Dimethylallyl diphosphate + 2 Oxidized ferredoxin + H2O <=> 1-Hydroxy-2-methyl-2-butenyl 4-diphosphate + 2 Reduced ferredoxin + 2 H+ (R08210, EC 1.17.7.4). Catalysed by 4-hydroxy-3-methylbut-2-en-1-yl diphosphate reductase: L2BLST_00916.
  3-[(1-Carboxyvinyl)oxy]benzoate <=> 6-Amino-6-deoxyfutalosine. S-Adenosyl-L-methionine + 3-[(1-Carboxyvinyl)oxy]benzoate + H2O <=> 6-Amino-6-deoxyfutalosine + L-Methionine + HCO3- (R10667, EC 2.5.1.120). Catalysed by aminodeoxyfutalosine synthase: L2BLST_00444.
  Dehypoxanthine futalosine <=> Cyclic dehypoxanthine futalosine. Dehypoxanthine futalosine + S-Adenosyl-L-methionine <=> Cyclic dehypoxanthine futalosine + 5'-Deoxyadenosine + L-Methionine (R08588, EC 1.21.98.1). Catalysed by cyclic dehypoxanthinyl futalosine synthase: L2BLST_00815.
  L-Valine <=> 3-Methyl-2-oxobutanoic acid. L-Valine + H2O + NAD+ <=> 3-Methyl-2-oxobutanoic acid + Ammonia + NADH + H+ (R01434, EC 1.4.1.9). Catalysed by leucine dehydrogenase: L2BLST_00821.
  L-Isoleucine <=> (S)-3-Methyl-2-oxopentanoic acid. L-Isoleucine + NAD+ + H2O <=> (S)-3-Methyl-2-oxopentanoic acid + Ammonia + NADH + H+ (R02196, EC 1.4.1.9). Catalysed by leucine dehydrogenase: L2BLST_00821.
  2-Oxoglutarate <=> Succinyl-CoA. 2-Oxoglutarate + CoA + NAD+ <=> Succinyl-CoA + CO2 + NADH + H+ (R08549, EC 1.2.1.105). Catalysed by 2-oxoglutarate dehydrogenase E1 component: L2BLST_00056; dihydrolipoyl dehydrogenase: L2BLST_00584; 2-oxoglutarate dehydrogenase E2 component (dihydrolipoamide succinyltransferase): L2BLST_00057, L2BLST_00414.
  Uroporphyrinogen I <=> Coproporphyrinogen I. Uroporphyrinogen I <=> Coproporphyrinogen I + 4 CO2 (R04972, EC 4.1.1.37). Catalysed by uroporphyrinogen decarboxylase: L2BLST_00791.
  Coproporphyrinogen III <=> Coproporphyrin III. Coproporphyrinogen III + 3 Oxygen <=> Coproporphyrin III + 3 Hydrogen peroxide (R04178, EC 1.3.3.15). Catalysed by protoporphyrinogen/coproporphyrinogen III oxidase: L2BLST_00789.
  3-Phospho-D-glycerate <=> 3-Phospho-D-glyceroyl phosphate. ATP + 3-Phospho-D-glycerate <=> ADP + 3-Phospho-D-glyceroyl phosphate (R01512, EC 2.7.2.3). Catalysed by phosphoglycerate kinase: L2BLST_00732.
  2-Phospho-D-glycerate <=> Phosphoenolpyruvate. 2-Phospho-D-glycerate <=> Phosphoenolpyruvate + H2O (R00658, EC 4.2.1.11). Catalysed by enolase 1/2/3: L2BLST_00614.
  2-Phospho-D-glycerate <=> 3-Phospho-D-glycerate (R01518, EC 5.4.2.11). Catalysed by 2,3-bisphosphoglycerate-dependent phosphoglycerate mutase: L2BLST_00762.
  CDP-diacylglycerol <=> Phosphatidylserine. CDP-diacylglycerol + L-Serine <=> CMP + Phosphatidylserine (R01800, EC 2.7.8.8). Catalysed by CDP-diacylglycerol---serine O-phosphatidyltransferase: L2BLST_00879.
  Phosphatidylserine <=> Phosphatidylethanolamine. Phosphatidylserine <=> Phosphatidylethanolamine + CO2 (R02055, EC 4.1.1.65). Catalysed by phosphatidylserine decarboxylase: L2BLST_00738.
  Phosphatidate <=> CDP-diacylglycerol. CTP + Phosphatidate <=> Diphosphate + CDP-diacylglycerol (R01799, EC 2.7.7.41). Catalysed by phosphatidate cytidylyltransferase: L2BLST_00470.
  Phosphatidate <=> 1-Acyl-sn-glycerol 3-phosphate. Phosphatidate + CoA <=> 1-Acyl-sn-glycerol 3-phosphate + Acyl-CoA (R02241, EC 2.3.1.51). Catalysed by 1-acyl-sn-glycerol-3-phosphate acyltransferase: L2BLST_00472, L2BLST_00823.
  ADP <=> ATP. ATP + NDP <=> ADP + Nucleoside triphosphate (R00331, EC 2.7.4.6). Catalysed by nucleoside-diphosphate kinase: L2BLST_00525.
  sn-Glycerol 3-phosphate <=> Glycerone phosphate. sn-Glycerol 3-phosphate + NAD+ <=> Glycerone phosphate + NADH + H+ (R00842, EC 1.1.1.94). Catalysed by glycerol-3-phosphate dehydrogenase (NAD(P)+): L2BLST_00754.
  sn-Glycerol 3-phosphate <=> Glycerone phosphate. sn-Glycerol 3-phosphate + NADP+ <=> Glycerone phosphate + NADPH + H+ (R00844, EC 1.1.1.94). Catalysed by glycerol-3-phosphate dehydrogenase (NAD(P)+): L2BLST_00754.
  D-Ribulose 5-phosphate <=> D-Xylulose 5-phosphate (R01529, EC 5.1.3.1). Catalysed by ribulose-phosphate 3-epimerase: L2BLST_00123.
  2-Polyprenyl-6-methoxy-1,4-benzoquinone <=> 2-Polyprenyl-3-methyl-6-methoxy-1,4-benzoquinone. 2-Polyprenyl-6-methoxy-1,4-benzoquinone + S-Adenosyl-L-methionine <=> 2-Polyprenyl-3-methyl-6-methoxy-1,4-benzoquinone + S-Adenosyl-L-homocysteine (R08774). Catalysed by demethylmenaquinone methyltransferase / 2-methoxy-6-polyprenyl-1,4-benzoquinol methylase: L2BLST_00446.
  D-Fructose 6-phosphate <=> D-Fructose 1,6-bisphosphate. ATP + D-Fructose 6-phosphate <=> ADP + D-Fructose 1,6-bisphosphate (R00756, EC 2.7.1.11). Catalysed by 6-phosphofructokinase 1: L2BLST_00206.
  D-Fructose 1,6-bisphosphate <=> Glycerone phosphate + D-Glyceraldehyde 3-phosphate (R01068, EC 4.1.2.13). Catalysed by fructose-bisphosphate aldolase, class I: L2BLST_00218.
  D-Glyceraldehyde 3-phosphate <=> Glycerone phosphate (R01015, EC 5.3.1.1). Catalysed by triosephosphate isomerase (TIM): L2BLST_00337.
  D-Glyceraldehyde 3-phosphate <=> 3-Phospho-D-glyceroyl phosphate. D-Glyceraldehyde 3-phosphate + Orthophosphate + NAD+ <=> 3-Phospho-D-glyceroyl phosphate + NADH + H+ (R01061, EC 1.2.1.12). Catalysed by glyceraldehyde 3-phosphate dehydrogenase (phosphorylating): L2BLST_00531.
  D-Glyceraldehyde 3-phosphate + D-Fructose 6-phosphate <=> D-Erythrose 4-phosphate + D-Xylulose 5-phosphate. D-Fructose 6-phosphate + D-Glyceraldehyde 3-phosphate <=> D-Erythrose 4-phosphate + D-Xylulose 5-phosphate (R01067, EC 2.2.1.1). Catalysed by transketolase: L2BLST_00797.
  D-Glyceraldehyde 3-phosphate + Sedoheptulose 7-phosphate <=> D-Xylulose 5-phosphate + D-Ribose 5-phosphate. Sedoheptulose 7-phosphate + D-Glyceraldehyde 3-phosphate <=> D-Ribose 5-phosphate + D-Xylulose 5-phosphate (R01641, EC 2.2.1.1). Catalysed by transketolase: L2BLST_00797.
  D-Ribose 5-phosphate <=> D-Ribulose 5-phosphate (R01056, EC 5.3.1.6). Catalysed by ribose 5-phosphate isomerase A: L2BLST_00216.
  D-Glyceraldehyde 3-phosphate + Sedoheptulose 7-phosphate <=> D-Erythrose 4-phosphate + D-Fructose 6-phosphate. Sedoheptulose 7-phosphate + D-Glyceraldehyde 3-phosphate <=> D-Erythrose 4-phosphate + D-Fructose 6-phosphate (R08575, EC 2.2.1.2). Catalysed by transaldolase: L2BLST_00318.
  D-Fructose 6-phosphate <=> D-Fructose 1,6-bisphosphate. Diphosphate + D-Fructose 6-phosphate <=> Orthophosphate + D-Fructose 1,6-bisphosphate (R00764, EC 2.7.1.90). Catalysed by diphosphate-dependent phosphofructokinase: L2BLST_00208.
  2-Oxoadipate <=> Glutaryl-CoA. 2-Oxoadipate + CoA + NAD+ <=> Glutaryl-CoA + CO2 + NADH + H+ (R01933, EC 1.2.1.-). Catalysed by dihydrolipoyl dehydrogenase: L2BLST_00584; 2-oxoglutarate dehydrogenase E2 component (dihydrolipoamide succinyltransferase): L2BLST_00057, L2BLST_00414.
  Indole <=> L-Tryptophan. L-Serine + Indole <=> L-Tryptophan + H2O (R00674, EC 4.2.1.20). Catalysed by tryptophan synthase alpha chain: L2BLST_00171; tryptophan synthase beta chain: L2BLST_00170.
  L-Arginine <=> Agmatine. L-Arginine <=> Agmatine + CO2 (R00566, EC 4.1.1.19). Catalysed by arginine decarboxylase: L2BLST_00386.
  (S)-Malate <=> Fumarate. (S)-Malate <=> Fumarate + H2O (R01082, EC 4.2.1.2). Catalysed by fumarate hydratase, class II: L2BLST_00912.
  alpha-D-Glucose 6-phosphate <=> beta-D-Glucose 6-phosphate (R02739, EC 5.3.1.9). Catalysed by glucose-6-phosphate isomerase: L2BLST_00391.
  beta-D-Glucose 6-phosphate <=> D-Glucono-1,5-lactone 6-phosphate. beta-D-Glucose 6-phosphate + NADP+ <=> D-Glucono-1,5-lactone 6-phosphate + NADPH + H+ (R02736, EC 1.1.1.363, 1.1.1.49). Catalysed by glucose-6-phosphate 1-dehydrogenase: L2BLST_00186.
  D-Glucono-1,5-lactone 6-phosphate <=> 6-Phospho-D-gluconate. D-Glucono-1,5-lactone 6-phosphate + H2O <=> 6-Phospho-D-gluconate (R02035, EC 3.1.1.31). Catalysed by 6-phosphogluconolactonase: L2BLST_00187.
  6-Phospho-D-gluconate <=> D-Ribulose 5-phosphate. 6-Phospho-D-gluconate + NADP+ <=> D-Ribulose 5-phosphate + CO2 + NADPH + H+ (R01528, EC 1.1.1.44). Catalysed by 6-phosphogluconate dehydrogenase: L2BLST_00066.
  6-Phospho-D-gluconate <=> D-Ribulose 5-phosphate. 6-Phospho-D-gluconate + NAD+ <=> D-Ribulose 5-phosphate + CO2 + NADH + H+ (R10221, EC 1.1.1.343). Catalysed by 6-phosphogluconate dehydrogenase: L2BLST_00066.
  beta-D-Glucose 6-phosphate <=> D-Glucono-1,5-lactone 6-phosphate. beta-D-Glucose 6-phosphate + NAD+ <=> D-Glucono-1,5-lactone 6-phosphate + NADH + H+ (R10907, EC 1.1.1.363). Catalysed by glucose-6-phosphate 1-dehydrogenase: L2BLST_00186.
  alpha-D-Glucose 6-phosphate <=> beta-D-Fructose 6-phosphate (R02740, EC 5.3.1.9). Catalysed by glucose-6-phosphate isomerase: L2BLST_00391.
  alpha-D-Glucose 6-phosphate <=> D-Fructose 6-phosphate (R13199, EC 5.3.1.9). Catalysed by glucose-6-phosphate isomerase: L2BLST_00391.
  D-Glucose 6-phosphate <=> D-Fructose 6-phosphate (R00771, EC 5.3.1.9). Catalysed by glucose-6-phosphate isomerase: L2BLST_00391.
  Starch <=> D-Glucose 1-phosphate. Starch + Orthophosphate <=> Amylose + D-Glucose 1-phosphate (R02111, EC 2.4.1.1). Catalysed by glycogen phosphorylase: L2BLST_00253; 4-alpha-glucanotransferase: L2BLST_00088.
  Succinate <=> Succinyl-CoA. ATP + Succinate + CoA <=> ADP + Orthophosphate + Succinyl-CoA (R00405, EC 6.2.1.5). Catalysed by succinyl-CoA synthetase alpha subunit: L2BLST_00875; succinyl-CoA synthetase beta subunit: L2BLST_00874.
  Succinate <=> Fumarate. Quinone + Succinate <=> Hydroquinone + Fumarate (R02164, EC 1.3.5.1). Catalysed by succinate dehydrogenase flavoprotein subunit: L2BLST_00619; succinate dehydrogenase iron-sulfur subunit: L2BLST_00618; succinate dehydrogenase cytochrome b subunit: L2BLST_00620.
  Fe-coproporphyrin III <=> Coproporphyrin III. Fe-coproporphyrin III + 2 H+ <=> Coproporphyrin III + Fe2+ (R11329, EC 4.99.1.9). Catalysed by protoporphyrin/coproporphyrin ferrochelatase: L2BLST_00509.
  Aminofructose 6-phosphate <=> Iminoerythrose 4-phosphate. Aminofructose 6-phosphate + D-Ribose 5-phosphate <=> Iminoerythrose 4-phosphate + Sedoheptulose 7-phosphate (R06590, EC 2.2.1.1). Catalysed by transketolase: L2BLST_00797.
  AMP <=> ADP. ATP + AMP <=> 2 ADP (R00127, EC 2.7.4.3). Catalysed by adenylate kinase: L2BLST_00130.
  Xanthosine 5'-phosphate <=> Xanthosine. Xanthosine 5'-phosphate + H2O <=> Xanthosine + Orthophosphate (R02719, EC 3.1.3.5). Catalysed by 5'/3'-nucleotidase: L2BLST_00221.
  L-Leucine <=> 4-Methyl-2-oxopentanoate. L-Leucine + H2O + NAD+ <=> 4-Methyl-2-oxopentanoate + Ammonia + NADH + H+ (R01088, EC 1.4.1.9). Catalysed by leucine dehydrogenase: L2BLST_00821.
  Apo-[acyl-carrier protein] <=> Acyl-carrier protein. CoA + Apo-[acyl-carrier protein] <=> Adenosine 3',5'-bisphosphate + Acyl-carrier protein (R01625, EC 2.7.8.7). Catalysed by holo-[acyl-carrier protein] synthase: L2BLST_00101.
  2-Octaprenyl-6-methoxy-1,4-benzoquinone <=> 2-Octaprenyl-3-methyl-6-methoxy-1,4-benzoquinone. 2-Octaprenyl-6-methoxy-1,4-benzoquinone + S-Adenosyl-L-methionine <=> 2-Octaprenyl-3-methyl-6-methoxy-1,4-benzoquinone + S-Adenosyl-L-homocysteine (R04990). Catalysed by demethylmenaquinone methyltransferase / 2-methoxy-6-polyprenyl-1,4-benzoquinol methylase: L2BLST_00446.
  (S)-3-Methyl-2-oxopentanoic acid + Enzyme N6-(lipoyl)lysine <=> [Dihydrolipoyllysine-residue (2-methylpropanoyl)transferase] S-(2-methylbutanoyl)dihydrolipoyllysine + CO2 (R04225, EC 1.2.4.4). Catalysed by 2-oxoisovalerate dehydrogenase E1 component: L2BLST_00351.
  Enzyme N6-(dihydrolipoyl)lysine + NAD+ <=> Enzyme N6-(lipoyl)lysine + NADH + H+ (R07618, EC 1.8.1.4). Catalysed by dihydrolipoyl dehydrogenase: L2BLST_00584.

Other genes on the map
  L2BLST_00862: putative glycerol-3-phosphate acyltransferase PlsX [K03621; EC 2.3.1.274]

Modules complete in this genome
  Shikimate pathway, phosphoenolpyruvate + erythrose-4P => chorismate (M00022)
  Heme biosynthesis, plants and bacteria, glutamate => heme (M00121)
